EMBL GEMs Providencia alcalifaciens Dmel2: Pentose phosphate pathway
Organism: Providencia alcalifaciens Dmel2
14 reactions and 14 genes.
The model file names no subsystems; reactions are grouped by the subsystem or pathway that their identifiers have in BiGG, VMH, KEGG or MetaCyc, so a group may be only a fragment of its pathway.

1. Glucose 6-phosphate dehydrogenase (G6PDH2r), EC 1.1.1.49
   D-Glucose 6-phosphate + Nicotinamide adenine dinucleotide phosphate ⇌ 6-phospho-D-glucono-1,5-lactone + H+ + Nicotinamide adenine dinucleotide phosphate - reduced  (cytosol)
   Genes: WP_006661827.1 or WP_006661893.1

2. 6-phosphogluconolactonase (PGL), EC 3.1.1.31
   6-phospho-D-glucono-1,5-lactone + H2O → 6-Phospho-D-gluconate + H+  (cytosol)
   Genes: WP_006662293.1

3. 6-phosphogluconate dehydratase (EDD), EC 4.2.1.12
   6-Phospho-D-gluconate → 2-Dehydro-3-deoxy-D-gluconate 6-phosphate + H2O  (cytosol)
   Genes: CO695_RS16435 or edd

4. 2-dehydro-3-deoxy-phosphogluconate aldolase (EDA), EC 4.1.2.55
   2-Dehydro-3-deoxy-D-gluconate 6-phosphate → Glyceraldehyde 3-phosphate + Pyruvate  (cytosol)
   Genes: WP_006663390.1

5. Transaldolase (TALA), EC 2.2.1.2
   Glyceraldehyde 3-phosphate + Sedoheptulose 7-phosphate ⇌ D-Erythrose 4-phosphate + D-Fructose 6-phosphate  (cytosol)
   Genes: tal

6. Sedoheptulose 1,7-bisphosphate D-glyceraldehyde-3-phosphate-lyase (FBA3), EC 4.1.2.13
   Sedoheptulose 1,7-bisphosphate ⇌ Dihydroxyacetone phosphate + D-Erythrose 4-phosphate  (cytosol)
   Genes: fbaA

7. Transketolase (TKT2), EC 2.2.1.1
   D-Erythrose 4-phosphate + D-Xylulose 5-phosphate ⇌ D-Fructose 6-phosphate + Glyceraldehyde 3-phosphate  (cytosol)
   Genes: tkt

8. Transketolase (TKT1), EC 2.2.1.1
   Alpha-D-Ribose 5-phosphate + D-Xylulose 5-phosphate ⇌ Glyceraldehyde 3-phosphate + Sedoheptulose 7-phosphate  (cytosol)
   Genes: tkt

9. Phosphofructokinase (s7p) (PFK_3), EC 2.7.1.11
   ATP + Sedoheptulose 7-phosphate → ADP + H+ + Sedoheptulose 1,7-bisphosphate  (cytosol)
   Genes: pfkA

10. Phosphogluconate dehydrogenase (GND), EC 1.1.1.44
   6-Phospho-D-gluconate + Nicotinamide adenine dinucleotide phosphate → CO2 + Nicotinamide adenine dinucleotide phosphate - reduced + D-Ribulose 5-phosphate  (cytosol)
   Genes: WP_006659999.1 or WP_006662264.1

11. Ribulose 5-phosphate 3-epimerase (RPE), EC 5.1.3.1
   D-Ribulose 5-phosphate ⇌ D-Xylulose 5-phosphate  (cytosol)
   Genes: rpe

12. Ribose-5-phosphate isomerase (RPI), EC 5.3.1.6
   Alpha-D-Ribose 5-phosphate ⇌ D-Ribulose 5-phosphate  (cytosol)
   Genes: rpiA

13. Glucose 6 phosphate isomerase (G6PI), EC 5.3.1.9
   D-Glucose 6-phosphate ⇌ Beta D glucose 6 phosphate  (cytosol)

14. Beta-D-Glucose-6-phosphate NADP+ 1-oxoreductase (G6PBDH), EC 1.1.1.49
   Nicotinamide adenine dinucleotide phosphate + Beta D glucose 6 phosphate → 6-phospho-D-glucono-1,5-lactone + H+ + Nicotinamide adenine dinucleotide phosphate - reduced  (cytosol)
   Genes: WP_006661893.1